Lactobacillus aviarius strain UMNLAv97 (Tjmoutinho/Lactobacillus): Porphyrin and chlorophyll metabolism
Organism: Ligilactobacillus aviarius
26 reactions and 1 gene.
The model file names no subsystems; reactions are grouped by the subsystem or pathway that their identifiers have in BiGG, VMH, KEGG or MetaCyc, so a group may be only a fragment of its pathway.

1. L-Glutamate:tRNA(Glu) ligase (AMP-forming) (rxn06937_c), EC 6.1.1.17, 6.1.1.24
   ATP + L-Glutamate + tRNA-Glu -> PPi + AMP + H+ + L-Glutamyl-tRNA-Glu  (cytosol)
   Genes: 1606__SBML_DOT@SBML_DOT__peg_._760

2. cobyrinate:L-glutamine amido-ligase (ADP-forming) (rxn06979_c), EC 6.3.5.11
   2 ADP + 2 Phosphate + 2 L-Glutamate + 2 H+ + Cob(II)yrinate diamide -> 2 H2O + 2 ATP + 2 L-Glutamine + Cobyrinate  (cytosol)

3. precorrin-8X methylmutase (rxn04052_c), EC 5.4.1.2, 5.4.99.60
   Cobyrinate -> 2 H+ + Cobalt-precorrin 8  (cytosol)

4. ATP:cobinamide Cobeta-adenosyltransferase (rxn05029_c), EC 2.5.1.17
   ATP + H+ + Cobinamide -> Triphosphate + Adenosyl cobinamide  (cytosol)

5. ATP:cob(I)yrinic acid-a,c-diamide Cobeta-adenosyltransferase (rxn03535_c), EC 2.5.1.17
   Triphosphate + Adenosyl cobyrinate diamide -> ATP + H+ + Cob(I)yrinate diamide  (cytosol)

6. Adenosyl cobinamide kinase (rxn03536_c), EC 2.7.1.156
   ATP + Adenosyl cobinamide -> ADP + H+ + Adenosyl cobinamide phosphate  (cytosol)

7. adenosylcobyric acid:(R)-1-aminopropan-2-yl phosphate ligase (rxn04384_c), EC 6.3.1.10
   ADP + Phosphate + H+ + Adenosyl cobinamide phosphate -> ATP + (R)-1-Aminopropan-2-yl phosphate + Adenosylcobyric acid  (cytosol)

8. L-threonine-O-3-phosphate carboxy-lyase (rxn04385_c), EC 4.1.1.81
   CO2 + (R)-1-Aminopropan-2-yl phosphate -> H+ + L-Threonine phosphate  (cytosol)

9. ATP:L-threonine O-phosphotransferase (rxn10609_c), EC 2.7.1.-, 2.7.1.177
   ADP + H+ + L-Threonine phosphate -> ATP + L-Threonine  (cytosol)

10. adenosylcobyric acid synthase (glutamine-hydrolysing) (rxn03540_c), EC 6.3.5.10
   4 ADP + 4 Phosphate + 4 L-Glutamate + 4 H+ + Adenosylcobyric acid -> 4 H2O + 4 ATP + 4 L-Glutamine + Adenosyl cobyrinate diamide  (cytosol)

11. Adenosyl cobinamide phosphate guanyltransferase (rxn03537_c), EC 2.7.7.62
   GTP + Adenosyl cobinamide phosphate -> PPi + H+ + Adenosylcobinamide-GDP  (cytosol)

12. Adenosylcobalamin 5'-phosphate synthase (rxn03538_c), EC 2.7.8.26
   alpha-Ribazole + Adenosylcobinamide-GDP -> H+ + GMP + Calomide  (cytosol)

13. precorrin-6A reductase (rxn04050_c), EC 1.3.1.54
   NADP + Cobalt-precorrin 6B -> NADPH + H+ + Cobalt-precorrin 6  (cytosol)

14. Nicotinate-nucleotide:dimethylbenzimidazole phospho-D-ribosyltransferase (rxn02897_c), EC 2.4.2.21
   Nicotinate ribonucleotide + Dimethylbenzimidazole -> H+ + Niacin + alpha-Ribazole 5'-phosphate  (cytosol)

15. alpha-ribazole 5-phosphate phosphatase (rxn03150_c), EC 3.1.3.73
   H2O + alpha-Ribazole 5'-phosphate -> Phosphate + alpha-Ribazole  (cytosol)

16. Fe(II):oxygen oxidoreductase (rxn00056_c), EC 1.16.3.1
   2 H2O + 4 fe3 -> O2 + 4 H+ + 4 Fe2+  (cytosol)

17. S-Adenosyl-L-methionine:uroporphyrin-III C-methyltransferase (rxn02056_c), EC 4.99.1.4
   Sirohydrochlorin + Fe2+ -> 2 H+ + Siroheme  (cytosol)

18. sirohydrochlorin cobalt-lyase (rxn04045_c), EC 4.99.1.3
   2 H+ + Cobalt-precorrin 2 -> Co2+ + Sirohydrochlorin  (cytosol)

19. protoheme ferro-lyase (protoporphyrin-forming) (rxn00224_c), EC 4.99.1.1
   Heme + 2 H+ -> Protoporphyrin + Fe2+  (cytosol)

20. Protoporphyrinogen-IX:oxygen oxidoreductase (rxn02304_c), EC 1.3.3.4
   6 H2O + 2 Protoporphyrin -> 3 O2 + 2 ProtoporphyrinogenIX  (cytosol)

21. Coproporphyrinogen:oxygen oxidoreductase(decarboxylating) (rxn02303_c), EC 1.3.3.3
   2 H2O + 2 CO2 + ProtoporphyrinogenIX -> O2 + 2 H+ + CoproporphyrinogenIII  (cytosol)

22. Uroporphyrinogen-III carboxy-lyase (rxn02288_c), EC 4.1.1.37
   4 CO2 + CoproporphyrinogenIII -> 4 H+ + UroporphyrinogenIII  (cytosol)

23. S-Adenosyl-L-methionine:uroporphyrin-III C-methyltransferase (rxn02287_c), EC 2.1.1.107
   2 S-Adenosyl-L-methionine + UroporphyrinogenIII -> 2 S-Adenosyl-homocysteine + H+ + Precorrin 2  (cytosol)

24. cobalt-precorrin-4 methyltransferase (rxn04048_c), EC 2.1.1.133
   S-Adenosyl-homocysteine + H+ + Cobalt-precorrin 5 -> S-Adenosyl-L-methionine + Cobalt-precorrin 4  (cytosol)

25. precorrin-3B C17-methyltransferase (rxn04047_c), EC 2.1.1.131
   S-Adenosyl-homocysteine + Cobalt-precorrin 4 -> S-Adenosyl-L-methionine + Cobalt-precorrin 3  (cytosol)

26. S-Adenosyl-L-methionine:uroporphyrin-III C-methyltransferase (rxn02774_c), EC 1.3.1.76
   NAD + Precorrin 2 -> NADH + 2 H+ + Sirohydrochlorin  (cytosol)